Alternate Carbon and Nitrogen source, Dipeptide Metabolism in an organism or community that the file does not name
Subsystem of SRR9219900.asm1 (Gibbons-Lab/2021_microbiome_course_data), a genome-scale metabolic model of an organism or community that the file does not name. It holds 14 reactions and 2 genes.
The model file names no subsystems; reactions are grouped by the subsystem or pathway that their identifiers have in BiGG, VMH, KEGG or MetaCyc, so a group may be only a fragment of its pathway.

- 5-Amino-2-oxopentanoate <-> 1-Pyrroline-2-carboxylate + H2O + H+ in the cytosol. 1 Pyrroline 2 carboxylate cyclation, spontaneous (no gene).
- L alaninylhistidine + H2O -> L-Alanine + L-Histidine in the cytosol. Aminopeptidase  Ala His, encoded by k141_13_24 or k141_193_124.
- L alaninylleucine + H2O -> L-Alanine + L-Leucine in the cytosol. Aminopeptidase  Ala Leu, encoded by k141_13_24 or k141_193_124.
- H2O + Leucylleucine <-> 2 L-Leucine in the cytosol. Hydrolysis of Leucylleucine in the small intestine for cellular uptake (EC 3.4.13), encoded by k141_13_24 or k141_193_124.
- L alaninylthreonine + H2O -> L-Alanine + L-Threonine in the cytosol. Aminopeptidase  Ala Thr, encoded by k141_13_24 or k141_193_124.
- L alaninyltryptophan + H2O -> L-Alanine + L-Tryptophan in the cytosol. Aminopeptidase  Ala Trp, encoded by k141_13_24 or k141_193_124.
- L glycinylglutamine + H2O -> L-Glutamine + Glycine in the cytosol. Aminopeptidase  Gly Gln, encoded by k141_13_24 or k141_193_124.
- L glycinylglutamate + H2O -> L-Glutamate + Glycine in the cytosol. Aminopeptidase  Gly Glu, encoded by k141_13_24 or k141_193_124.
- L Glycinylmethionine + H2O -> Glycine + L-Methionine in the cytosol. Aminopeptidase  Gly Met, encoded by k141_13_24 or k141_193_124.
- L glycinylserine + H2O -> Glycine + L-Serine in the cytosol. Aminopeptidase  Gly Ser, encoded by k141_13_24 or k141_193_124.
- H2O + L histidinylglycine -> Glycine + L-Histidine in the cytosol. Aminopeptidase  His Gly, encoded by k141_13_24 or k141_193_124.
- H2O + L histidinylhistidine -> 2 L-Histidine in the cytosol. Aminopeptidase  His His, encoded by k141_13_24 or k141_193_124.
- Glycylglycine + H2O -> 2 Glycine in the cytosol. Hydrolysis of glycylycine for uptake, encoded by k141_13_24 or k141_193_124.
- Glycylphenylalanine + H2O -> Glycine + L-Phenylalanine in the cytosol. Hydrolysis of glycylphenylalanine (EC 3.4.11.2), encoded by k141_13_24 or k141_193_124.